AGORA2 Terrisporobacter nov ERR2221319: Reactions with no subsystem
Organism: Terrisporobacter nov ERR2221319
11 reactions and 16 genes.

1. ATP synthase (four protons for one ATP) (ATPS4), EC 3.6.3.14
   ADP [cytosol] + 4 H+ [extracellular space] + phosphate [cytosol] -> ATP [cytosol] + H2O [cytosol] + 3 H+ [cytosol]
   Genes: ERR2221319.contigs.RAST.CDS.1355 and unknown genes and ERR2221319.contigs.RAST.CDS.1356 and ERR2221319.contigs.RAST.CDS.1358 and ERR2221319.contigs.RAST.CDS.1351 and ERR2221319.contigs.RAST.CDS.1357 and unknown gene and ERR2221319.contigs.RAST.CDS.1359

2. cytochrome oxidase bd (ubiquinol-8: 2 protons) (CYTBD), EC 1.10.3.14
   2 H+ [cytosol] + 0.5 O2 [cytosol] + Ubiquinol-8 [cytosol] -> H2O [cytosol] + 2 H+ [extracellular space] + Ubiquinone-8 [cytosol]
   Genes: unknown genes and ERR2221319.contigs.RAST.CDS.3604 and unknown genes

3. formate dehydrogenase (quinone-8: 2 protons) (FDH2), EC 1.1.5.6
   Formate [cytosol] + 3 H+ [cytosol] + Ubiquinone-8 [cytosol] -> CO2 [cytosol] + 2 H+ [extracellular space] + Ubiquinol-8 [cytosol]
   Genes: unknown genes and (ERR2221319.contigs.RAST.CDS.1418 or ERR2221319.contigs.RAST.CDS.1419 or ERR2221319.contigs.RAST.CDS.1420)

4. NADH dehydrogenase (ubiquinone-8 ) (NADH5), EC 1.6.5.3
   H+ + NADH + Ubiquinone-8 -> NAD+ + Ubiquinol-8  (cytosol)
   Genes: ERR2221319.contigs.RAST.CDS.3022 or ERR2221319.contigs.RAST.CDS.711

5. NADH dehydrogenase (demethylmenaquinone-8 & 0 protons) (NADH9), EC 1.6.5.3
   2-Demethylmenaquinone 8 + H+ + NADH -> 2-Demethylmenaquinol 8 + NAD+  (cytosol)
   Genes: ERR2221319.contigs.RAST.CDS.711 or ERR2221319.contigs.RAST.CDS.3022

6. Nitrate reductase (Ubiquinol-8) (NO3R1), EC 1.7.99.4
   2 H+ [cytosol] + Nitrate [cytosol] + Ubiquinol-8 [cytosol] -> H2O [cytosol] + 2 H+ [extracellular space] + Nitrite [cytosol] + Ubiquinone-8 [cytosol]
   Genes: ERR2221319.contigs.RAST.CDS.612 or unknown genes and ERR2221319.contigs.RAST.CDS.1623 and unknown gene)

7. nitrite Reductase (NADH) (NTRIR2x), EC 1.7.1.15
   5 H+ + 3 NADH + Nitrite -> 2 H2O + 3 NAD+ + Ammonium  (cytosol)
   Genes: ERR2221319.contigs.RAST.CDS.2568 or ERR2221319.contigs.RAST.CDS.2569 or (unknown gene and ERR2221319.contigs.RAST.CDS.612 and unknown gene)

8. Nitrite reductase (NADP) (NTRIR2y), EC 1.7.1.4
   5 H+ + 3 NADPH + Nitrite -> 2 H2O + 3 NADP+ + Ammonium  (cytosol)
   Genes: ERR2221319.contigs.RAST.CDS.2568 or ERR2221319.contigs.RAST.CDS.2569

9. NADH dehydrogenase (menaquinone-8 & 0 protons) (NADH10), EC 1.6.5.3
   H+ + Menaquinone 8 + NADH -> Menaquinol 8 + NAD+  (cytosol)
   Genes: ERR2221319.contigs.RAST.CDS.711 or ERR2221319.contigs.RAST.CDS.3022

10. Nitrate reductase (Menaquinol-8) (NO3R2), EC 1.7.99.4
   2 H+ [cytosol] + Menaquinol 8 [cytosol] + Nitrate [cytosol] -> H2O [cytosol] + 2 H+ [extracellular space] + Menaquinone 8 [cytosol] + Nitrite [cytosol]
   Genes: ERR2221319.contigs.RAST.CDS.612

11. bio1
   0.0030965 10-Formyltetrahydrofolate + 0.0030965 2-Demethylmenaquinone 8 + 0.0030965 5-Methyltetrahydrofolate + 0.0030965 acyl carrier protein + 0.025011 Peptidoglycan polymer (n subunits) + 0.0030965 Adenosylcobalamin + 0.42793 L-alanine + 0.0030965 S-Adenosyl-L-methionine + 0.2467 L-arginine + 0.20083 L-asparagine + 0.20083 L-aspartate + 40.1102 ATP + 0.0030965 calcium(2+) + 0.0030965 Chloride + 0.010648 cardiolipin (tetraoctadecanoyl, n-C18:0) + 0.010648 cardiolipin (14-methyl-hexadecanoyl, anteiso-C17) + 0.010648 cardiolipin (15-methyl-hexadecanoyl, iso-C17) + 0.0030965 CoA + 0.0030965 Co2+ + 0.084104 CTP + 0.0030965 Cu2+ + 0.076147 L-cysteine + 0.022971 dATP + 0.0090771 dCTP + 0.0090771 dGTP + DNA replication + 0.022971 dTTP + 0.0030965 FAD + 0.0030965 Fe2+ + 0.0030965 Fe3+ + 0.21909 L-glutamine + 0.21909 L-glutamate + 0.50987 Glycine + 0.001806 glycerol teichoic acid (n=45), linked, unsubstituted + 0.001806 glycerol teichoic acid (n=45), linked, D-ala substituted + 0.001806 glycerol teichoic acid (n=45), linked, glucose substituted + 0.0030965 Reduced glutathione + 0.13541 GTP + 35.5403 H2O + 0.079264 L-histidine + 0.2418 L-isoleucine + 0.0030965 potassium + 0.37539 L-leucine + 0.28544 L-lysine + 0.1278 L-methionine + 0.0030965 magnesium + 0.0030965 Mn2+ + 0.0030965 Menaquinone 8 + 0.0030965 NAD+ + 0.0030965 NADP+ + 0.010648 phosphatidylethanolamine (dioctadecanoyl, n-C18:0) + 0.010648 Phosphatidylethanolamine (14-methyl-hexadecanoyl, anteiso-C17) + 0.010648 Phosphatidylethanolamine (15-methyl-hexadecanoyl, iso-C17) + 0.010648 Phosphatidylglycerol (dioctadecanoyl, n-C18:0) + 0.010648 Phosphatidylglycerol (14-methyl-hexadecanoyl, anteiso-C17) + 0.010648 Phosphatidylglycerol (15-methyl-hexadecanoyl, iso-C17) + 0.15452 L-phenylalanine + 0.0030965 Protoheme + 0.18435 L-proline + Protein biosynthesis + 0.0030965 Putrescine + 0.0030965 Pyridoxal 5-phosphate + 0.0030965 Ubiquinone-8 + 0.0030965 Riboflavin + RNA transcription + 0.17946 L-serine + 0.0030965 Siroheme + 0.0030965 sulfate + 0.0030965 Spermidine + 0.001885 minor teichoic acid (acetylgalactosamine glucose phosphate, n=30) + 0.001806 teichuronic acid (GlcA + GalNac, 45 repeating unit) + 0.0030965 5,6,7,8-Tetrahydrofolate + 0.0030965 Thiamine diphosphate + 0.21107 L-threonine + 0.047202 L-tryptophan + 0.12068 L-tyrosine + 0.025011 Undecaprenyl diphosphate + 0.001806 UDP-D-glucuronate + 0.090832 UTP + 0.35223 L-valine + 0.0030965 Zinc -> 0.025011 Peptidoglycan polymer (n-1 subunits) + 40 ADP + 0.0030965 apoprotein + Produced biomass + 0.0030965 Cobinamide + 0.0030965 5,6-Dimethylbenzimidazole + 40 H+ + 39.9969 phosphate + 0.48462 Diphosphate  (cytosol)